One subsystem of Path2Models BMID000000141868, a genome-scale metabolic model of Microlunatus phosphovorus (strain ATCC 700054 / DSM 10555 / JCM 9379 / NBRC 101784 / NCIMB 13414 / VKM Ac-1990 / NM-1): 41 reactions and 93 genes.
The model assigns no subsystems; reactions are grouped by the KEGG pathway of their KEGG reaction, so a group may be only a fragment of its pathway. Arrows are two-way because the pipeline did not curate directions.

- D-fructofuranose 1,6-bisphosphate(4-) ⇌ D-glyceraldehyde 3-phosphate + glycerone phosphate in the intracellular. D-fructose-1,6-bisphosphate D-glyceraldehyde-3-phosphate-lyase (glycerone-phosphate-forming) (EC 4.1.2.13), encoded by MLP_06530 or MLP_19620 or MLP_27040 or MLP_46080 or MetaCyc_GHBY_1447_MONOMER or MetaCyc_GHBY_1567_MONOMER or MetaCyc_GHBY_2169_MONOMER or MetaCyc_GHBY_657_MONOMER or MetaCyc_GHBY_1980_MONOMER.
- H(+) + NADH(2-) + 3-phosphonato-D-glyceroyl phosphate(4-) ⇌ D-glyceraldehyde 3-phosphate + NAD(+) + phosphate in the intracellular. D-glyceraldehyde-3-phosphate:NAD+ oxidoreductase (phosphorylating) (EC 1.2.1.12, 1.2.1.13, 1.2.1.59), encoded by MLP_14170 or MetaCyc_GHBY_1429_MONOMER.
- glycerone phosphate ⇌ D-glyceraldehyde 3-phosphate in the intracellular. D-glyceraldehyde-3-phosphate aldose-ketose-isomerase (EC 5.3.1.1), encoded by MLP_03240 or MLP_14190 or MetaCyc_GHBY_326_MONOMER or MetaCyc_GHBY_1431_MONOMER.
- H(+) + 3-phosphonato-D-glyceroyl phosphate(4-) + NADPH ⇌ NADP(+) + D-glyceraldehyde 3-phosphate + phosphate in the intracellular. D-glyceraldehyde-3-phosphate:NADP+ oxidoreductase (phosphorylating) (EC 1.2.1.13, 1.2.1.59), encoded by MLP_14170 or MetaCyc_GHBY_1429_MONOMER.
- 2 H(+) + 3-phospho-D-glycerate + 2 reduced ferredoxin ⇌ 2 oxidized ferredoxin + H2O + D-glyceraldehyde 3-phosphate in the intracellular. D-glyceraldehyde-3-phosphate:ferredoxin oxidoreductase (EC 1.2.7.5, 1.2.7.6), no gene assigned.
- H(+) + CO(2) + reduced ferredoxin + acetyl-CoA(4-) ⇌ CoA + oxidized ferredoxin + pyruvate in the intracellular. pyruvate:ferredoxin 2-oxidoreductase (CoA-acetylating) (EC 1.2.7.-, 1.2.7.1), encoded by MLP_04340 or MLP_04350 or MLP_04360 or MLP_13280 or MLP_25400 or MLP_32660 or MLP_33410 or MLP_42220.
- H(+) + H(+) + pyruvate + Thiamine diphosphate ⇌ CO(2) + 2-Hydroxyethyl-ThPP in the intracellular. pyruvate:thiamin diphosphate acetaldehydetransferase (decarboxylating) (EC 1.2.4.1, 2.2.1.6, 4.1.1.1), encoded by MLP_04340 or MLP_04350 or MLP_32660 or MLP_18010 or MLP_18020 or MLP_29190 or MLP_52890 or MLP_04360 or MLP_13280 or MLP_25400 or MLP_42220 or MetaCyc_GHBY_3287_MONOMER.
- H(+) + [Dihydrolipoyllysine-residue acetyltransferase] S-acetyldihydrolipoyllysine + Thiamine diphosphate ⇌ 2-Hydroxyethyl-ThPP + Enzyme N6-(lipoyl)lysine in the intracellular. R03270 (EC 1.2.4.1), encoded by MLP_04340 or MLP_04350 or MLP_32660 or MLP_04360 or MLP_13280 or MLP_25400 or MLP_42220.
- H(+) + NADH(2-) + Enzyme N6-(lipoyl)lysine ⇌ dihydrolipoylprotein + NAD(+) in the intracellular. enzyme N6-(dihydrolipoyl)lysine:NAD+ oxidoreductase (EC 1.8.1.4), encoded by MLP_13280 or MLP_25400 or MLP_42220 or MLP_08240 or MLP_08250 or MLP_30780 or MLP_42230 or MLP_13240 or MLP_04340 or MLP_04350 or MLP_04360 or MLP_32660.
- dihydrolipoylprotein + acetyl-CoA(4-) ⇌ CoA + [Dihydrolipoyllysine-residue acetyltransferase] S-acetyldihydrolipoyllysine in the intracellular. acetyl-CoA:enzyme N6-(dihydrolipoyl)lysine S-acetyltransferase (EC 2.3.1.12), encoded by MLP_04360 or MLP_04340 or MLP_04350 or MLP_13280 or MLP_25400 or MLP_32660 or MLP_42220.
- H2O + acetaldehyde + NAD(+) ⇌ 2 H(+) + NADH(2-) + acetate in the intracellular. Acetaldehyde:NAD+ oxidoreductase (EC 1.17.1.4, 1.2.1.18, 1.2.1.19, 1.2.1.21, 1.2.1.22, 1.2.1.24, 1.2.1.28, 1.2.1.3, 1.2.1.31, 1.2.1.32, 1.2.1.36, 1.2.1.39, 1.2.1.41, 1.2.1.46, 1.2.1.47, 1.2.1.48, 1.2.1.5, 1.2.1.69, 1.2.1.8, 1.5.1.12), encoded by MLP_24170 or MLP_28950 or MLP_38330 or MetaCyc_GHBY_797_MONOMER or MetaCyc_GHBY_1860_MONOMER or MetaCyc_GHBY_1994_MONOMER or MetaCyc_GHBY_2482_MONOMER or MetaCyc_GHBY_2917_MONOMER or MetaCyc_GHBY_2943_MONOMER or MetaCyc_GHBY_3858_MONOMER.
- diphosphate(3-) + AMP + acetyl-CoA(4-) ⇌ CoA + acetate + ATP in the intracellular. Acetate:CoA ligase (AMP-forming) (EC 6.2.1.1), encoded by MLP_22190 or MLP_49950 or MetaCyc_GHBY_5021_MONOMER.
- H2O + NADP(+) + acetaldehyde ⇌ 2 H(+) + acetate + NADPH in the intracellular. Acetaldehyde:NADP+ oxidoreductase (EC 1.2.1.3, 1.2.1.4, 1.2.1.5), encoded by MLP_24170 or MLP_28950 or MLP_38330.
- CoA + acetate + ATP ⇌ acetyl-CoA(4-) + ADP + phosphate in the intracellular. Acetate:CoA ligase (ADP-forming) (EC 6.2.1.13), encoded by MLP_22190 or MLP_49950.
- H(+) + NADH(2-) + acetaldehyde ⇌ ethanol + NAD(+) in the intracellular. ethanol:NAD+ oxidoreductase (EC 1.1.1.1, 1.1.1.6, 1.1.1.71, 1.1.1.78), encoded by MLP_02790 or MLP_22910 or MLP_37980 or MLP_46910 or MetaCyc_GHBY_281_MONOMER or MetaCyc_GHBY_2309_MONOMER.
- H(+) + NADPH + acetaldehyde ⇌ ethanol + NADP(+) in the intracellular. Ethanol:NADP+ oxidoreductase (EC 1.1.1.1, 1.1.1.184, 1.1.1.191, 1.1.1.2, 1.1.1.21, 1.1.1.215, 1.1.1.263, 1.1.1.265, 1.1.1.283, 1.1.1.71, 1.1.1.72, 1.1.1.79, 1.1.1.91), encoded by MLP_02790 or MLP_22910 or MLP_37980 or MLP_46910.
- 2 H(+) + 2 ferrocytochrome c + acetaldehyde ⇌ 2 ferricytochrome c + ethanol in the intracellular. ethanol:cytochrome c oxidoreductase (EC 1.1.2.8), encoded by MLP_02790 or MLP_22910 or MLP_37980 or MLP_46910.
- 2 H(+) + 2 a reduced cytochrome cL + acetaldehyde ⇌ ethanol + 2 Cytochrome cL in the intracellular. ethanol:cytochrome c oxidoreductase (EC 1.1.2.7), encoded by MLP_02790 or MLP_22910 or MLP_37980 or MLP_46910.
- H(+) + NADH(2-) + pyruvate ⇌ (S)-lactate + NAD(+) in the intracellular. (S)-Lactate:NAD+ oxidoreductase (EC 1.1.1.27), encoded by MLP_12440 or MetaCyc_GHBY_2182_MONOMER.
- CO(2) + ADP + phosphoenolpyruvate ⇌ ATP + oxaloacetate in the intracellular. ATP:oxaloacetate carboxy-lyase (transphosphorylating;phosphoenolpyruvate-forming) (EC 4.1.1.49), no gene assigned.
- pyruvate + ATP ⇌ H(+) + ADP + phosphoenolpyruvate in the intracellular. ATP:pyruvate 2-O-phosphotransferase (EC 2.7.1.40), encoded by MLP_41150 or MLP_04570 or MLP_04920 or MLP_11270 or MLP_42650 or MLP_53260 or MetaCyc_GHBY_4143_MONOMER.
- H2O + phosphoenolpyruvate ⇌ 2-phospho-D-glycerate in the intracellular. 2-phospho-D-glycerate hydro-lyase (phosphoenolpyruvate-forming) (EC 4.2.1.11), encoded by MLP_44800 or MetaCyc_GHBY_4509_MONOMER.
- 3-phospho-D-glycerate ⇌ 2-phospho-D-glycerate in the intracellular. 2-Phospho-D-glycerate 2,3-phosphomutase (EC 5.4.2.1, 5.4.2.4), encoded by MLP_03500 or MLP_10340 or MLP_17010 or MLP_22040 or MLP_35980 or MLP_42790 or MLP_47390 or MetaCyc_GHBY_352_MONOMER or MetaCyc_GHBY_1714_MONOMER or MetaCyc_GHBY_3619_MONOMER or MetaCyc_GHBY_4307_MONOMER or MetaCyc_GHBY_4766_MONOMER.
- H2O + D-fructofuranose 1,6-bisphosphate(4-) ⇌ beta-D-fructofuranose 6-phosphate(2-) + phosphate in the intracellular. D-Fructose-1,6-bisphosphate 1-phosphohydrolase (EC 3.1.3.11), encoded by MLP_19560 or MLP_22200 or MLP_40980 or MetaCyc_GHBY_1974_MONOMER or MetaCyc_GHBY_2238_MONOMER or MetaCyc_GHBY_4125_MONOMER.
- beta-D-fructofuranose 6-phosphate(2-) ⇌ alpha-D-glucose 6-phosphate(2-) in the intracellular. alpha-D-Glucose 6-phosphate ketol-isomerase (EC 5.3.1.9), encoded by MLP_05080 or MetaCyc_GHBY_510_MONOMER.
- alpha-D-glucose 6-phosphate(2-) ⇌ alpha-D-glucose 1-phosphate(2-) in the intracellular. alpha-D-Glucose 1-phosphate 1,6-phosphomutase (EC 5.4.2.10, 5.4.2.2, 5.4.2.5, 5.4.2.6, 5.4.2.8), encoded by MLP_29820 or MetaCyc_GHBY_3004_MONOMER.
- alpha-D-glucose 6-phosphate(2-) ⇌ beta-D-glucose 6-phosphate(2-) in the intracellular. alpha-D-Glucose 6-phosphate ketol-isomerase (EC 5.1.3.15, 5.3.1.9), encoded by MLP_05080.
- beta-D-fructofuranose 6-phosphate(2-) ⇌ beta-D-glucose 6-phosphate(2-) in the intracellular. D-glucose-6-phosphate aldose-ketose-isomerase (EC 5.3.1.9), encoded by MLP_05080 or MetaCyc_GHBY_510_MONOMER.
- H(+) + beta-D-glucose 6-phosphate(2-) + ADP ⇌ beta-D-glucose + ATP in the intracellular. ATP:beta-D-glucose 6-phosphotransferase (EC 2.7.1.1, 2.7.1.2), encoded by MLP_41670 or MLP_46100 or MLP_05430 or MLP_26610 or MetaCyc_GHBY_4195_MONOMER.
- beta-D-glucose + an oligophosphate ⇌ an oligophosphate + beta-D-glucose 6-phosphate(2-) in the intracellular. Polyphosphate:D-glucose 6-phosphotransferase (EC 2.7.1.63), encoded by MLP_05430 or MLP_26610 or MLP_41670 or MLP_46100.
- an oligophosphate + alpha-D-glucose ⇌ an oligophosphate + alpha-D-glucose 6-phosphate(2-) in the intracellular. Polyphosphate:D-glucose 6-phosphotransferase (EC 2.7.1.63), encoded by MLP_05430 or MLP_26610 or MLP_41670 or MLP_46100.
- H(+) + alpha-D-glucose 6-phosphate(2-) + ADP ⇌ ATP + alpha-D-glucose in the intracellular. ATP:alpha-D-glucose 6-phosphotransferase (EC 2.7.1.1, 2.7.1.2), encoded by MLP_41670 or MLP_46100 or MLP_05430 or MLP_26610.
- H2O + alpha-D-glucose 6-phosphate(2-) ⇌ phosphate + alpha-D-glucose in the intracellular. alpha-D-Glucose 6-phosphate phosphohydrolase (EC 3.1.3.9), encoded by MLP_05430 or MLP_26610 or MLP_41670 or MLP_46100.
- H(+) + AMP + alpha-D-glucose 6-phosphate(2-) ⇌ ADP + alpha-D-glucose in the intracellular. ADP:D-glucose 6-phosphotransferase (EC 2.7.1.147), encoded by MLP_05430 or MLP_26610 or MLP_41670 or MLP_46100.
- beta-D-glucose ⇌ alpha-D-glucose in the intracellular. D-glucose 1-epimerase (EC 5.1.3.3), no gene assigned.
- H2O + arbutin 6-phosphate ⇌ hydroquinone + beta-D-glucose 6-phosphate(2-) in the intracellular. Arbutin 6-phosphate glucohydrolase (EC 3.2.1.86), encoded by MLP_02070.
- H2O + salicin-6-phosphate ⇌ salicyl alcohol + beta-D-glucose 6-phosphate(2-) in the intracellular. Salicin 6-phosphate glucohydrolase (EC 3.2.1.86), encoded by MLP_02070.
- H(+) + AMP + beta-D-glucose 6-phosphate(2-) ⇌ beta-D-glucose + ADP in the intracellular. ADP:D-glucose 6-phosphotransferase (EC 2.7.1.147), encoded by MLP_05430 or MLP_26610 or MLP_41670 or MLP_46100.
- H(+) + D-fructofuranose 1,6-bisphosphate(4-) + ADP ⇌ ATP + beta-D-fructofuranose 6-phosphate(2-) in the intracellular. ATP:D-fructose-6-phosphate 1-phosphotransferase (EC 2.7.1.11), encoded by MLP_19560 or MLP_22200 or MLP_40980.
- H(+) + AMP + D-fructofuranose 1,6-bisphosphate(4-) ⇌ ADP + beta-D-fructofuranose 6-phosphate(2-) in the intracellular. ADP:D-fructose-6-phosphate 1-phosphotransferase (EC 2.7.1.146), encoded by MLP_19560 or MLP_22200 or MLP_40980.
- 3-phosphonato-D-glyceroyl phosphate(4-) + ADP ⇌ 3-phospho-D-glycerate + ATP in the intracellular. ATP:3-phospho-D-glycerate 1-phosphotransferase (EC 2.7.2.3), encoded by MLP_14180 or MetaCyc_GHBY_1430_MONOMER.

Subsystem: Glycolysis / Gluconeogenesis